16bestgem Thalassiosira pseudonana: L-Ndelta-acetylornithine biosynthesis
Organism: Thalassiosira pseudonana
6 reactions and 8 genes.

reaction | equation | compartment | EC | gene rule | PMID
ARGINASE-RXN: Arg1 arginase 1 | H2O + L-arginine ⇌ urea + L-ornithine | cytosol | - | (THAPS_35561) or (THAPSDRAFT_268655) or (THAPSDRAFT_36076) or (THAPSDRAFT_38609) | -
ORNITHINE-GLU-AMINOTRANSFERASE-RXN: Ornithine--oxo-glutarate aminotransferase | L-ornithine + 2-oxoglutarate ⇌ L-glutamate + L-glutamate-5-semialdehyde | cytosol | - | (THAPSDRAFT_270136) or (THAPSDRAFT_27892) | -
GLUTKIN-RXN: ATP:L-glutamate 5-phosphotransferase | L-glutamate + ATP → γ-L-glutamyl 5-phosphate + ADP | cytosol | - | THAPSDRAFT_41038 | -
GLUTSEMIALDEHYDROG-RXN: gamma-glutamyl phosphate reductase | γ-L-glutamyl 5-phosphate + NADPH + H+ → L-glutamate-5-semialdehyde + phosphate + NADP+ | cytosol | - | THAPSDRAFT_41038 | -
SPONTPRO-RXN: L-glutamate 5-semialdehyde dehydratase (spontaneous) | H+ + H2O + (S)-1-pyrroline-5-carboxylate ⇌ L-glutamate-5-semialdehyde | cytosol | - | - | -
RXN-14903: proline dehydrogenase | L-proline + an electron-transfer quinone → an electron-transfer quinol + H+ + (S)-1-pyrroline-5-carboxylate | cytosol | - | THAPSDRAFT_32485 | -